One subsystem of KBase model GCF_001878675.1, a genome-scale metabolic model of Virgibacillus halodenitrificans: 5 reactions and 6 genes.
The model file names no subsystems; reactions are grouped by the subsystem or pathway that their identifiers have in BiGG, VMH, KEGG or MetaCyc, so a group may be only a fragment of its pathway.

reaction | equation | compartment | EC | gene rule | PMID
D-erythrose 4-phosphate:NAD+ oxidoreductase | H2O + NAD + D-Erythrose4-phosphate → NADH + 2 H+ + 4-Phosphoerythronate | cytosol | 1.2.1.72 | gap [BME96_RS13310] | -
Pyridoxamine-5'-phosphate:oxygen oxidoreductase (deaminating) | H2O + O2 + Pyridoxamine phosphate → NH3 + Pyridoxal phosphate + H2O2 | cytosol | 1.4.3.5 | BME96_RS02705 and BME96_RS18005 | -
O-Phospho-4-hydroxy-L-threonine phospho-lyase (adding water) | H2O + 4-(Phosphonooxy)-threonine → Phosphate + 4-Hydroxy-L-threonine | cytosol | 4.2.3.1 | thrC [BME96_RS01515] | -
Pyridoxal 5-phosphate synthase | L-Glutamine + Glyceraldehyde3-phosphate + D-Ribulose5-phosphate → 3 H2O + Phosphate + Pyridoxal phosphate + L-Glutamate + H+ | cytosol | - | pdxT [BME96_RS00070] or pdxS [BME96_RS00065] | -
Pyridoxine 5-phosphate:oxygen oxidoreductase (deaminating) | O2 + Pyridoxine phosphate → Pyridoxal phosphate + H2O2 | cytosol | 1.4.3.5 | BME96_RS02705 and BME96_RS18005 | -

Genes: gap, BME96_RS02705, BME96_RS18005, thrC, pdxT, pdxS

Subsystem: Vitamin B6 metabolism